One subsystem of ecoli_k12_genome (kshitijtandon/fisabio-gapseq-workshop), a genome-scale metabolic model of an organism or community that the file does not name: 18 reactions and 10 genes.

- H+ + Pyruvate + TPP → CO2 + 2-Hydroxyethyl-ThPP in the cytosol. pyruvate:thiamin diphosphate acetaldehydetransferase (decarboxylating) (EC 1.2.4.1), encoded by NP_414620.1 and (NP_415040.1 or NP_415392.1 or NP_418127.1 or YP_025294.2).
- NAD + Ethanol ⇌ H+ + NADH + Acetaldehyde in the cytosol. Ethanol:NAD+ oxidoreductase (EC 1.1.1.1), encoded by NP_415757.1.
- NAD + Glycerol ⇌ H+ + NADH + D-Glyceraldehyde in the cytosol. Glycerol:NAD+ oxidoreductase (EC 1.1.1.1), encoded by NP_415757.1 or NP_417485.4.
- NAD + Retinol ⇌ H+ + NADH + Retinal in the cytosol. Retinol:NAD+ oxidoreductase (EC 1.1.1.1), encoded by NP_415757.1.
- H+ + NADH + Propanal ⇌ NAD + Optal in the cytosol. Propane-1,3-diol:NAD+ 1-oxidoreductase (EC 1.1.1.1), encoded by NP_415757.1 or NP_416948.4 or NP_417279.2 or YP_026233.1.
- NAD + 2-phenylethanol ⇌ H+ + NADH + alpha-Tolualdehyde in the cytosol. Phenylethylalcohol:NAD+ oxidoreductase (EC 1.1.1.1), encoded by NP_415757.1.
- NAD + Tyrosol ⇌ H+ + NADH + 4-Hydroxyphenylacetaldehyde in the cytosol. 4-Hydroxyphenylethanol:NAD+ oxidoreductase (EC 1.1.1.1), encoded by NP_415757.1.
- NAD + 5beta-Cholestane-3alpha,7alpha,26-triol ⇌ H+ + NADH + 3alpha,7alpha-Dihydroxy-5beta-cholestan-26-al in the cytosol. rxn03282 (EC 1.1.1.1), encoded by NP_415757.1.
- NAD + 3,4-Dihydroxyphenylethyleneglycol ⇌ H+ + NADH + 3,4-Dihydroxymandelaldehyde in the cytosol. 3,4-Dihydroxyphenylethyleneglycol:NAD+ oxidoreductase (EC 1.1.1.1), encoded by NP_415757.1.
- NAD + Isoamyl alcohol ⇌ H+ + NADH + 3-Methylbutanal in the cytosol. 3-Methylbutanol:NAD(P) oxidoreductase (EC 1.1.1.1), encoded by NP_415757.1.
- NAD + 1-Naphthalenemethanol ⇌ H+ + NADH + 1-Naphthaldehyde in the cytosol. 1-hydroxymethylnaphthalene:NAD+ oxidoreductase (EC 1.1.1.1), encoded by NP_415757.1.
- NAD + (2-Naphthyl)methanol ⇌ H+ + NADH + 2-Naphthaldehyde in the cytosol. (2-naphthyl)methanol:NAD+ oxidoreductase (EC 1.1.1.1), encoded by NP_415757.1.
- H+ + NADH + Chloral hydrate → H2O + NAD + Trichloroethanol in the cytosol. Trichloroethanol:NAD+ oxidoreductase (EC 1.1.1.1), encoded by NP_415757.1.
- H+ + NADH + Aldophosphamide ⇌ NAD + Alcophosphamide in the cytosol. alcophosphamide:NAD+ oxidoreductase (EC 1.1.1.1), encoded by NP_415757.1.
- NAD + 2-Phenyl-1,3-propanediol monocarbamate ⇌ H+ + NADH + 3-Carbamoyl-2-phenylpropionaldehyde in the cytosol. 2-phenyl-1,3-propanediol monocarbamate:NAD+ oxidoreductase (EC 1.1.1.1), encoded by NP_415757.1.
- NAD + 4-Hydroxy-5-phenyltetrahydro-1,3-oxazin-2-one ⇌ H+ + NADH + 5-Phenyl-1,3-oxazinane-2,4-dione in the cytosol. 4-hydroxy-5-phenyltetrahydro-1,3-oxazin-2-one:NAD+ oxidoreductase (EC 1.1.1.1), encoded by NP_415757.1.
- NAD + trans-3-Chloro-2-propene-1-ol ⇌ H+ + NADH + 3-Chloroallyl aldehyde in the cytosol. trans-3-Chloro-2-propene-1-ol:NAD+ oxidoreductase (EC 1.1.1.1), encoded by NP_415757.1.
- NAD + cis-3-Chloro-2-propene-1-ol ⇌ H+ + NADH + cis-3-Chloroallyl aldehyde in the cytosol. cis-3-Chloro-2-propene-1-ol:NAD+ oxidoreductase (EC 1.1.1.1), encoded by NP_415757.1.

Genes: NP_414620.1, NP_415040.1, NP_415392.1, NP_418127.1, YP_025294.2, NP_415757.1, NP_417485.4, NP_416948.4, NP_417279.2, YP_026233.1

Subsystem: pyruvate fermentation to ethanol II